TBhypo3463_SEED_model (joshamilton/Hamilton_acI_2017): Glycine, serine and threonine metabolism
Organism: an organism or community that the file does not name
14 reactions and 17 genes.
The model file names no subsystems; reactions are grouped by the subsystem or pathway that their identifiers have in BiGG, VMH, KEGG or MetaCyc, so a group may be only a fragment of its pathway.

1. L-Threonine acetaldehyde-lyase (rxn00541_c0), EC 4.1.2.5
   L-Threonine <-> Acetaldehyde + Glycine  (cytosol_0)
   Genes: TBhypo3463_CDS_1731

2. glycine:lipoylprotein oxidoreductase (decarboxylating and (rxn06377_c0), EC 1.4.4.2
   H+ + Lipoylprotein + Glycine -> CO2 + S-Aminomethyldihydrolipoylprotein  (cytosol_0)
   Genes: TBhypo3463_CDS_1882 or TBhypo3463_CDS_2443

3. S-aminomethyldihydrolipoylprotein:(6S)-tetrahydrofolate (rxn06600_c0), EC 2.1.2.10
   Tetrahydrofolate + S-Aminomethyldihydrolipoylprotein -> NH3 + 5-10-Methylenetetrahydrofolate + Dihydrolipolprotein  (cytosol_0)
   Genes: TBhypo3463_CDS_2438 and TBhypo3463_CDS_1982

4. dihydrolipoylprotein:NAD+ oxidoreductase (rxn06493_c0), EC 1.8.1.4
   NAD + Dihydrolipolprotein <-> H+ + NADH + Lipoylprotein  (cytosol_0)
   Genes: (TBhypo3463_CDS_2438 and unknown genes or (TBhypo3463_CDS_2438 and (TBhypo3463_CDS_1882 or TBhypo3463_CDS_2443))

5. 3-Phospho-D-glycerate:NAD+ 2-oxidoreductase (rxn01101_c0), EC 1.1.1.95
   NAD + 3-Phosphoglycerate <-> H+ + NADH + 3-Phosphonooxypyruvate  (cytosol_0)
   Genes: TBhypo3463_CDS_1538 or TBhypo3463_CDS_1353

6. 3-Phosphoserine:2-oxoglutarate aminotransferase (rxn02914_c0), EC 2.6.1.52
   phosphoserine + 2-Oxoglutarate <-> 3-Phosphonooxypyruvate + L-Glutamate  (cytosol_0)
   Genes: TBhypo3463_CDS_1525

7. Aminoacetone:oxygen oxidoreductase(deaminating)(flavin-containing) (rxn01833_c0), EC 1.4.3.21
   H2O + Aminoacetone + O2 -> NH3 + 2-Oxopropanal + H2O2  (cytosol_0)
   Genes: TBhypo3463_CDS_1761

8. ATP:L-aspartate 4-phosphotransferase (rxn00337_c0), EC 2.7.2.4
   H+ + ATP + L-Aspartate <-> 4-Phospho-L-aspartate + ADP  (cytosol_0)
   Genes: TBhypo3463_CDS_1718

9. L-Aspartate-4-semialdehyde:NADP+ oxidoreductase (phosphorylating) (rxn01643_c0), EC 1.2.1.11
   4-Phospho-L-aspartate + NADPH -> NADP + L-Aspartate4-semialdehyde + Phosphate  (cytosol_0)
   Genes: TBhypo3463_CDS_1717

10. L-O-Phosphoserine phosphohydrolase (rxn00420_c0), EC 3.1.3.3
   phosphoserine + H2O -> H+ + Phosphate + L-Serine  (cytosol_0)
   Genes: TBhypo3463_CDS_1773 or TBhypo3463_CDS_1860

11. L-Serine hydro-lyase (adding indoleglycerol-phosphate) (rxn01964_c0), EC 4.2.1.20
   Indoleglycerol phosphate + L-Serine -> L-Tryptophan + Glyceraldehyde3-phosphate + H2O  (cytosol_0)
   Genes: TBhypo3463_CDS_2158 and TBhypo3463_CDS_2157

12. choline dehydrogenase (rxn10770_c0), EC 1.1.1.1
   NAD + Choline <-> H+ + NADH + Betaine aldehyde  (cytosol_0)
   Genes: TBhypo3463_CDS_1339

13. p-cumic alcohol:NAD+ oxidoreductase (rxn01867_c0), EC 1.2.1.8
   H2O + NAD + Betaine aldehyde -> 2 H+ + BET + NADH  (cytosol_0)
   Genes: TBhypo3463_CDS_1794

14. p-Cumic alcohol:NADP+ oxidoreductase (rxn01868_c0), EC 1.2.1.8
   NADP + H2O + Betaine aldehyde -> 2 H+ + BET + NADPH  (cytosol_0)
   Genes: TBhypo3463_CDS_1794

Genes: TBhypo3463_CDS_1731, TBhypo3463_CDS_1538, TBhypo3463_CDS_1353, TBhypo3463_CDS_1882, TBhypo3463_CDS_2443, TBhypo3463_CDS_1761, TBhypo3463_CDS_2158, TBhypo3463_CDS_2157, TBhypo3463_CDS_1794, TBhypo3463_CDS_1525, TBhypo3463_CDS_1718, TBhypo3463_CDS_2438, TBhypo3463_CDS_1982, TBhypo3463_CDS_1717, TBhypo3463_CDS_1773, TBhypo3463_CDS_1860, TBhypo3463_CDS_1339